iAalg (maureencarey/paradigm): Peptide metabolism
Organism: an organism or community that the file does not name
8 reactions.
The model file names no subsystems; reactions are grouped by the subsystem or pathway that their identifiers have in BiGG, VMH, KEGG or MetaCyc, so a group may be only a fragment of its pathway.

reaction | equation | compartment | EC | gene rule | PMID
TRPTHRILEr: Metabolism (Formation/Degradation) of TrpThrIle | 2 H2O + Tryptophanyl-Threonyl-Isoleucine => L-Isoleucine + L-Threonine + L-Tryptophan | cytoplasm | - | - | -
VALTRPVALr: Metabolism (Formation/Degradation) of ValTrpVal | 2 H2O + Valyl-Tryptophanyl-Valine => L-Tryptophan + 2 L-Valine | cytoplasm | - | - | -
CYSLEUTHRr: Metabolism (Formation/Degradation) of CysLeuThr | Cystyl-Leucyl-Threonine + 2 H2O => L-Cysteine + L-Leucine + L-Threonine | cytoplasm | - | - | -
VALLEUPHEr: Metabolism (Formation/Degradation) of ValLeuPhe | 2 H2O + Valyl-Leucyl-Phenylalanine => L-Leucine + L-Phenylalanine + L-Valine | cytoplasm | - | - | -
THRTHRARGr: Metabolism (Formation/Degradation) of ThrThrArg | 2 H2O + Threonyl-Threonyl-Arginine => L-Arginine + 2 L-Threonine | cytoplasm | - | - | -
LEULEUTRPr: Metabolism (Formation/Degradation) of LeuLeuTrp | 2 H2O + Leucyl-Leucyl-Tryptophan => 2 L-Leucine + L-Tryptophan | cytoplasm | - | - | -
LEUTYRTYRr: Metabolism (Formation/Degradation) of Leutyrtyr | 2 H2O + Leucyl-Tyrosyl-Tyrosine => L-Leucine + 2 L-Tyrosine | cytoplasm | - | - | -
ILEARGILEr: Metabolism (Formation/Degradation) of IleArgIle | 2 H2O + Isoleucyl-Arginyl-Isoleucine => L-Arginine + 2 L-Isoleucine | cytoplasm | - | - | -